Transport, Outer Membrane in Clostridioides mangenotii LM2
Subsystem of EMBL GEMs Clostridioides mangenotii LM2, a genome-scale metabolic model of Clostridioides mangenotii LM2. It holds 4 reactions and 2 genes.
The model file names no subsystems; reactions are grouped by the subsystem or pathway that their identifiers have in BiGG, VMH, KEGG or MetaCyc, so a group may be only a fragment of its pathway.

1. Guanine transport via diffusion (extracellular to periplasm)
   Guanine [extracellular space] <=> Guanine [periplasm]
   Genes: WP_027702330.1 or WP_027702910.1

2. Nitrogen exchange, diffusion (extra-organism to periplasm)
   Nitrogen [extracellular space] <=> Nitrogen [periplasm]
   Genes: WP_027702330.1 or WP_027702910.1

3. Oxalate:Formate antiporter (extracellular to periplasm)
   Oxalate [extracellular space] <=> Oxalate [periplasm]
   Genes: WP_027702330.1 or WP_027702910.1

4. Toluene  outer membrane porin transport
   Toluene [extracellular space] <=> Toluene [periplasm]
   Genes: WP_027702330.1 or WP_027702910.1

Genes: WP_027702330.1, WP_027702910.1